The Consensus Genome-Scale Metabolic Model of Yeast (hongzhonglu/digital_cell_course): Transport [c, lp]
Organism: Saccharomyces cerevisiae S288C
34 reactions.

reaction | equation | compartment | EC | gene rule | PMID
r_1759: ergosterol transport | ergosterol [cytoplasm] <-> ergosterol [lipid particle] | several | - | - | -
r_1827: H+ diffusion | H+ [cytoplasm] <-> H+ [lipid particle] | several | - | - | -
r_2125: coenzyme A: cytoplasm to LP | CoA [cytoplasm] <-> CoA [lipid particle] | several | - | - | 22672422
r_3571: hexadecanoate (n-C16:0) transport, cytoplasm-lipid particle | palmitate [cytoplasm] <-> palmitate [lipid particle] | several | - | - | -
r_3572: hexadecenoate (n-C16:1) transport, cytoplasm-lipid particle | palmitoleate [cytoplasm] <-> palmitoleate [lipid particle] | several | - | - | -
r_3573: octadecanoate (n-C18:0) transport, cytoplasm-lipid particle | stearate [cytoplasm] <-> stearate [lipid particle] | several | - | - | -
r_3574: octadecenoate (n-C18:1) transport, cytoplasm-lipid particle | oleate [cytoplasm] <-> oleate [lipid particle] | several | - | - | -
r_3575: lauroyl-CoA transport, cytoplasm-lipid particle | lauroyl-CoA [cytoplasm] <-> lauroyl-CoA [lipid particle] | several | - | - | -
r_3576: myristoyl-CoA transport, cytoplasm-lipid particle | myristoyl-CoA [cytoplasm] <-> myristoyl-CoA [lipid particle] | several | - | - | -
r_3577: palmitoyl-CoA transport, cytoplasm-lipid particle | palmitoyl-CoA [cytoplasm] <-> palmitoyl-CoA [lipid particle] | several | - | - | -
r_3578: palmitoleoyl-CoA transport, cytoplasm-lipid particle | palmitoleoyl-CoA(4-) [cytoplasm] <-> palmitoleoyl-CoA(4-) [lipid particle] | several | - | - | -
r_3579: stearoyl-CoA transport, cytoplasm-lipid particle | stearoyl-CoA [cytoplasm] <-> stearoyl-CoA [lipid particle] | several | - | - | -
r_3580: oleoyl-CoA transport, cytoplasm-lipid particle | oleoyl-CoA [cytoplasm] <-> oleoyl-CoA [lipid particle] | several | - | - | -
r_3581: glycerol 3-phosphate transport, cytoplasm-lipid particle | glycerol 3-phosphate [cytoplasm] <-> glycerol 3-phosphate [lipid particle] | several | - | - | -
r_3582: dihydroxyacetone phosphate transport, cytoplasm-lipid particle | dihydroxyacetone phosphate [cytoplasm] <-> dihydroxyacetone phosphate [lipid particle] | several | - | - | -
r_3583: NADPH transport, cytoplasm-lipid particle | NADPH [cytoplasm] <-> NADPH [lipid particle] | several | - | - | -
r_3584: NADP(+) transport, cytoplasm-lipid particle | NADP(+) [cytoplasm] <-> NADP(+) [lipid particle] | several | - | - | -
r_3585: ATP transport, cytoplasm-lipid particle | ATP [cytoplasm] <-> ATP [lipid particle] | several | - | - | -
r_3586: AMP transport, cytoplasm-lipid particle | AMP [cytoplasm] <-> AMP [lipid particle] | several | - | - | -
r_3587: diphosphate transport, cytoplasm-lipid particle | diphosphate [cytoplasm] <-> diphosphate [lipid particle] | several | - | - | -
r_3588: diglyceride (1-16:0, 2-16:1) transport, cytoplasm-lipid particle | diglyceride (1-16:0, 2-16:1) [cytoplasm] <-> diglyceride (1-16:0, 2-16:1) [lipid particle] | several | - | - | -
r_3589: diglyceride (1-16:1, 2-16:1) transport, cytoplasm-lipid particle | diglyceride (1-16:1, 2-16:1) [cytoplasm] <-> diglyceride (1-16:1, 2-16:1) [lipid particle] | several | - | - | -
r_3590: diglyceride (1-18:0, 2-16:1) transport, cytoplasm-lipid particle | diglyceride (1-18:0, 2-16:1) [cytoplasm] <-> diglyceride (1-18:0, 2-16:1) [lipid particle] | several | - | - | -
r_3591: diglyceride (1-18:1, 2-16:1) transport, cytoplasm-lipid particle | diglyceride (1-18:1, 2-16:1) [cytoplasm] <-> diglyceride (1-18:1, 2-16:1) [lipid particle] | several | - | - | -
r_3592: diglyceride (1-16:0, 2-18:1) transport, cytoplasm-lipid particle | diglyceride (1-16:0, 2-18:1) [cytoplasm] <-> diglyceride (1-16:0, 2-18:1) [lipid particle] | several | - | - | -
r_3593: diglyceride (1-16:1, 2-18:1) transport, cytoplasm-lipid particle | diglyceride (1-16:1, 2-18:1) [cytoplasm] <-> diglyceride (1-16:1, 2-18:1) [lipid particle] | several | - | - | -
r_3594: diglyceride (1-18:0, 2-18:1) transport, cytoplasm-lipid particle | diglyceride (1-18:0, 2-18:1) [cytoplasm] <-> diglyceride (1-18:0, 2-18:1) [lipid particle] | several | - | - | -
r_3595: diglyceride (1-18:1, 2-18:1) transport, cytoplasm-lipid particle | diglyceride (1-18:1, 2-18:1) [cytoplasm] <-> diglyceride (1-18:1, 2-18:1) [lipid particle] | several | - | - | -
r_3596: H2O transport, cytoplasm-lipid particle | H2O [cytoplasm] <-> H2O [lipid particle] | several | - | - | -
r_3597: glycerol transport, lipid particle-cytoplasm | glycerol [lipid particle] <-> glycerol [cytoplasm] | several | - | - | -
r_3598: docosanoyl-CoA transport, lipid particle-cytoplasm | docosanoyl-CoA [lipid particle] <-> docosanoyl-CoA [cytoplasm] | several | - | - | -
r_3599: tetracosanoyl-CoA transport, lipid particle-cytoplasm | tetracosanoyl-CoA [lipid particle] <-> tetracosanoyl-CoA [cytoplasm] | several | - | - | -
r_3600: hexacosanoyl-CoA transport, lipid particle-cytoplasm | hexacosanoyl-CoA [lipid particle] <-> hexacosanoyl-CoA [cytoplasm] | several | - | - | -
r_4604: farnesyl diphosphate transport | farnesyl diphosphate [cytoplasm] <-> farnesyl diphosphate [lipid particle] | several | - | - | -